SRR9274845.asm1 (Gibbons-Lab/2021_microbiome_course_data): Folate biosynthesis
Organism: an organism or community that the file does not name
5 reactions and 3 genes.
The model file names no subsystems; reactions are grouped by the subsystem or pathway that their identifiers have in BiGG, VMH, KEGG or MetaCyc, so a group may be only a fragment of its pathway.

- Folate + H+ + Nicotinamide adenine dinucleotide - reduced -> 7,8-Dihydrofolate + Nicotinamide adenine dinucleotide in the cytosol. Dihydrofolate:NAD+ oxidoreductase (EC 1.5.1.3), encoded by k141_112_54.
- Dihydroneopterin -> 2 Amino 4 hydroxy 6 hydroxymethyl 7 8 dihydropteridine + Glycolaldehyde in the cytosol. Dihydroneopterin aldolase, encoded by k141_4_290.
- 2 Amino 4 hydroxy 6 hydroxymethyl 7 8 dihydropteridine + 4-Aminobenzoate -> Dihydropteroate + H2O in the cytosol. Dihydropteroate synthase, encoded by k141_88_55.
- Folate + 2 H+ + 2 Nicotinamide adenine dinucleotide - reduced -> 2 Nicotinamide adenine dinucleotide + 5,6,7,8-Tetrahydrofolate in the cytosol. 5,6,7,8-Tetrahydrofolate:NAD+ oxidoreductase (EC 1.5.1.3), encoded by k141_112_54.
- Folate + 2 H+ + 2 Nicotinamide adenine dinucleotide phosphate - reduced -> 2 Nicotinamide adenine dinucleotide phosphate + 5,6,7,8-Tetrahydrofolate in the cytosol. 5,6,7,8-Tetrahydrofolate:NADP+ oxidoreductase (EC 1.5.1.3), encoded by k141_112_54.